One subsystem of 774.13 (emmamglass/Bacterial_Pathogens_GENRE_Database), a genome-scale metabolic model of Bartonella bacilliformis: 7 reactions and 11 genes.
The model file names no subsystems; reactions are grouped by the subsystem or pathway that their identifiers have in BiGG, VMH, KEGG or MetaCyc, so a group may be only a fragment of its pathway.
The model names genes by KEGG entries, such as pin:Ping_0596. These are probably homologs, not this organism's own genes.

1. [Poly-N-Acetyl-D-Glucosaminyl-(1->4)-(N-Acetyl-D-Muramoylpentapeptide)]-Diphosphoundecaprenol:[N-Acetyl-D-Glucosaminyl-(1->4)-N-Acetyl-D-Muramoylpentapeptide]-Diphosphoundecaprenol Polysaccharidetransferase, EC 2.4.1.129
   Bactoprenyl diphosphate => Undecaprenyl-diphospho-N-acetylmuramoyl--N-acetylglucosamine-L-ala-D-glu-meso-2-6-diaminopimeloyl-D-ala-D-ala  (cytosol)
   Genes: pin:Ping_0596 or nio:NITINOP_1542 or cpy:Cphy_1337

2. Udp-N-Acetyl-D-Glucosamine:Undecaprenyl-Diphospho-N-Acetylmuramoyl-L-Alanyl-Gamma-D-Glutamyl-Meso-2,6-Diaminopimeloyl-D-Alanyl-D-Alanine 4-Beta-N-Acetylglucosaminlytransferase, EC 2.4.1.227
   Undecaprenyl-diphospho-N-acetylmuramoyl-L-alanyl-D-glutamyl-meso-2-6-diaminopimeloyl-D-alanyl-D-alanine + UDP-N-acetylglucosamine <=> Undecaprenyl-diphospho-N-acetylmuramoyl--N-acetylglucosamine-L-ala-D-glu-meso-2-6-diaminopimeloyl-D-ala-D-ala + UDP  (cytosol)
   Genes: bbk:BARBAKC583_0947

3. Udp-N-Acetylmuramoyl-L-Alanyl-D-Glutamyl-L-Lysine:Alanyl-D-Alanine Ligase (Adp-Forming), EC 6.3.2.10
   UDP-N-acetylmuramoyl-L-alanyl-D-glutamyl-L-lysine + ATP + Ala-Ala <=> UDP-N-acetylmuramoyl-L-alanyl-D-glutamyl-L-lysyl-D-alanyl-D-alanine + ADP + Phosphate + H+  (cytosol)
   Genes: halk:CUU95_12670 or bbk:BARBAKC583_0951 or hmo:HM1_1592 or slac:SKTS_14590

4. Undecaprenyl-diphosphate phosphohydrolase, EC 3.6.1.27
   Bactoprenyl diphosphate + H2O => Undecaprenylphosphate + Phosphate + 2 H+  (cytosol)
   Genes: bbk:BARBAKC583_0495 or tmai:FVE67_06405

5. Udpmurac(Oyl-L-Ala-D-Gamma-Glu-L-Lys-D-Ala-D-Ala):Undecaprenyl-Phosphate Phospho-N-Acetylmuramoyl-Pentapeptide-Transferase, EC 2.7.8.13
   UDPMurAc(oyl-L-Ala-D-gamma-Glu-L-Lys-D-Ala-D-Ala) + Undecaprenylphosphate <=> MurAc(oyl-L-Ala-D-gamma-Glu-L-Lys-D-Ala-D-Ala)-diphospho- undecaprenol + UMP  (cytosol)
   Genes: bbk:BARBAKC583_0950

6. Udp-N-Acetylmuramoyl-L-Alanyl-Gamma-D-Glutamyl-Meso-2,6-Diaminopimeloyl-D-Alanyl-D-Alanine:Undecaprenyl-Phosphate Phospho-N-Acetylmuramoyl-Pentapeptide-Transferase, EC 2.7.8.13
   Undecaprenylphosphate + UDP-N-acetylmuramoyl-L-alanyl-D-glutamyl-6-carboxy-L-lysyl-D-alanyl- D-alanine <=> UMP + Undecaprenyl-diphospho-N-acetylmuramoyl-L-alanyl-D-glutamyl-meso-2-6-diaminopimeloyl-D-alanyl-D-alanine  (cytosol)
   Genes: bbk:BARBAKC583_0950

7. Udp-N-Acetyl-D-Glucosamine:N-Acetyl-Alpha-D-Muramyl(Oyl-L-Ala-Gamma-D-Glu-L-Lys-D-Ala-D-Ala)-Diphosphoundecaprenol 4-Beta-N-Acetylglucosaminlytransferase, EC 2.4.1.227
   MurAc(oyl-L-Ala-D-gamma-Glu-L-Lys-D-Ala-D-Ala)-diphospho- undecaprenol + UDP-N-acetylglucosamine <=> Undecaprenyl-diphospho-N-acetylmuramoyl-(N-acetylglucosamine)-L-alanyl-gamma-D-glutamyl-L-lysyl-D-alanyl-D-alanine + UDP  (cytosol)
   Genes: bbk:BARBAKC583_0947

Genes: pin:Ping_0596, nio:NITINOP_1542, cpy:Cphy_1337, halk:CUU95_12670, bbk:BARBAKC583_0951, hmo:HM1_1592, slac:SKTS_14590, bbk:BARBAKC583_0495, tmai:FVE67_06405, bbk:BARBAKC583_0947, bbk:BARBAKC583_0950

Subsystem: Peptidoglycan biosynthesis